Pathway: Valine, leucine and isoleucine biosynthesis - Methanoculleus bourgensis MS2
KEGG pathway mbg00290
Organism: Methanoculleus bourgensis MS2 (Prokaryotes > Archaea > Methanobacteriota > Methanoculleus)
Genes are placed on KEGG's reference pathway by orthology. The organism may not use every step.
Class: Metabolism > Amino acid metabolism

Valine/isoleucine biosynthesis, pyruvate => valine / 2-oxobutanoate => isoleucine (module M00019, complete in this genome)
1) Pyruvate => (S)-2-Acetolactate. (S)-2-Acetolactate + CO2 <=> 2 Pyruvate (R00226, EC 2.2.1.6). Catalysed by acetolactate synthase I/II/III large subunit: ilvB (BN140_2290); acetolactate synthase I/III small subunit: ilvH (BN140_2291).
2) (S)-2-Acetolactate <=> 3-Hydroxy-3-methyl-2-oxobutanoic acid (R05071, EC 1.1.1.86). Catalysed by ketol-acid reductoisomerase: ilvC (BN140_1376).
3) 3-Hydroxy-3-methyl-2-oxobutanoic acid <=> (R)-2,3-Dihydroxy-3-methylbutanoate. (R)-2,3-Dihydroxy-3-methylbutanoate + NADP+ <=> 3-Hydroxy-3-methyl-2-oxobutanoic acid + NADPH + H+ (R04440, EC 1.1.1.86). Catalysed by ketol-acid reductoisomerase: ilvC.
Alternative to steps 2-3: (S)-2-Acetolactate => (R)-2,3-Dihydroxy-3-methylbutanoate. (R)-2,3-Dihydroxy-3-methylbutanoate + NADP+ <=> (S)-2-Acetolactate + NADPH + H+ (R04439, EC 1.1.1.86). Catalysed by ketol-acid reductoisomerase: ilvC.
4) (R)-2,3-Dihydroxy-3-methylbutanoate => 3-Methyl-2-oxobutanoic acid. (R)-2,3-Dihydroxy-3-methylbutanoate <=> 3-Methyl-2-oxobutanoic acid + H2O (R04441, EC 4.2.1.9). Catalysed by dihydroxy-acid dehydratase: BN140_1916.
5) 3-Methyl-2-oxobutanoic acid => L-Valine. L-Valine + 2-Oxoglutarate <=> 3-Methyl-2-oxobutanoic acid + L-Glutamate (R01214, EC 2.6.1.42). Catalysed by branched-chain amino acid aminotransferase: ilvE (BN140_0716).
6) New starting compound: 2-Oxobutanoate => (S)-2-Aceto-2-hydroxybutanoate. Pyruvate + 2-Oxobutanoate <=> (S)-2-Aceto-2-hydroxybutanoate + CO2 (R08648, EC 2.2.1.6). Catalysed by acetolactate synthase I/II/III large subunit: ilvB; acetolactate synthase I/III small subunit: ilvH.
7) (S)-2-Aceto-2-hydroxybutanoate <=> (R)-3-Hydroxy-3-methyl-2-oxopentanoate (R05069, EC 1.1.1.86). Catalysed by ketol-acid reductoisomerase: ilvC.
8) (R)-3-Hydroxy-3-methyl-2-oxopentanoate <=> (R)-2,3-Dihydroxy-3-methylpentanoate. (R)-2,3-Dihydroxy-3-methylpentanoate + NADP+ <=> (R)-3-Hydroxy-3-methyl-2-oxopentanoate + NADPH + H+ (R05068, EC 1.1.1.86). Catalysed by ketol-acid reductoisomerase: ilvC.
9) (R)-2,3-Dihydroxy-3-methylpentanoate => (S)-3-Methyl-2-oxopentanoic acid. (R)-2,3-Dihydroxy-3-methylpentanoate <=> (S)-3-Methyl-2-oxopentanoic acid + H2O (R05070, EC 4.2.1.9). Catalysed by dihydroxy-acid dehydratase: BN140_1916.
10) (S)-3-Methyl-2-oxopentanoic acid => L-Isoleucine. L-Isoleucine + 2-Oxoglutarate <=> (S)-3-Methyl-2-oxopentanoic acid + L-Glutamate (R02199, EC 2.6.1.42). Catalysed by branched-chain amino acid aminotransferase: ilvE.

Isoleucine biosynthesis, pyruvate => 2-oxobutanoate (module M00535, complete in this genome)
1) Pyruvate => (R)-2-Methylmalate. Acetyl-CoA + Pyruvate + H2O <=> (R)-2-Methylmalate + CoA (R07399, EC 2.3.3.21). Catalysed by (R)-citramalate synthase: leuA3 (BN140_2289).
2) (R)-2-Methylmalate => 2-Methylmaleate. (R)-2-Methylmalate <=> 2-Methylmaleate + H2O (R03896, EC 4.2.1.35). Catalysed by 3-isopropylmalate/(R)-2-methylmalate dehydratase large subunit: leuC1 (BN140_0314); 3-isopropylmalate/(R)-2-methylmalate dehydratase small subunit: leuD1 (BN140_0315).
3) 2-Methylmaleate => D-erythro-3-Methylmalate. 2-Methylmaleate + H2O <=> D-erythro-3-Methylmalate (R03898, EC 4.2.1.35). Catalysed by 3-isopropylmalate/(R)-2-methylmalate dehydratase large subunit: leuC1; 3-isopropylmalate/(R)-2-methylmalate dehydratase small subunit: leuD1.
4) D-erythro-3-Methylmalate => 2-Oxobutanoate. 2-Oxobutanoate + CO2 + NADH + H+ <=> D-erythro-3-Methylmalate + NAD+ (R00994, EC 1.1.1.85). Catalysed by 3-isopropylmalate dehydrogenase: leuB1 (BN140_0316).

Leucine biosynthesis, 2-oxoisovalerate => 2-oxoisocaproate (module M00432, complete in this genome)
1) 3-Methyl-2-oxobutanoic acid + Acetyl-CoA => alpha-Isopropylmalate. alpha-Isopropylmalate + CoA <=> Acetyl-CoA + 3-Methyl-2-oxobutanoic acid + H2O (R01213, EC 2.3.3.13). Catalysed by 2-isopropylmalate synthase: leuA1 (BN140_0775).
2) alpha-Isopropylmalate <=> (2R,3S)-3-Isopropylmalate. alpha-Isopropylmalate <=> 2-Isopropylmaleate + H2O (R03968, EC 4.2.1.33). Catalysed by 3-isopropylmalate/(R)-2-methylmalate dehydratase large subunit: leuC1; 3-isopropylmalate/(R)-2-methylmalate dehydratase small subunit: leuD1. Then: (2R,3S)-3-Isopropylmalate <=> 2-Isopropylmaleate + H2O (R04001, EC 4.2.1.33). Catalysed by 3-isopropylmalate/(R)-2-methylmalate dehydratase large subunit: leuC1; 3-isopropylmalate/(R)-2-methylmalate dehydratase small subunit: leuD1.
3) (2R,3S)-3-Isopropylmalate => 4-Methyl-2-oxopentanoate. (2R,3S)-3-Isopropylmalate + NAD+ <=> (2S)-2-Isopropyl-3-oxosuccinate + NADH + H+ (R04426, EC 1.1.1.85). Catalysed by 3-isopropylmalate dehydrogenase: leuB1. Then: 4-Methyl-2-oxopentanoate + CO2 <=> (2S)-2-Isopropyl-3-oxosuccinate (R01652). Non-enzymatic.

Further reactions
L-Leucine <=> 4-Methyl-2-oxopentanoate. L-Leucine + 2-Oxoglutarate <=> 4-Methyl-2-oxopentanoate + L-Glutamate (R01090, EC 2.6.1.42). Catalysed by branched-chain amino acid aminotransferase: ilvE.

Modules complete in this genome
Valine/isoleucine biosynthesis, pyruvate => valine / 2-oxobutanoate => isoleucine (M00019)
Isoleucine biosynthesis, pyruvate => 2-oxobutanoate (M00535)
Leucine biosynthesis, 2-oxoisovalerate => 2-oxoisocaproate (M00432)
